AGORA2 Klebsiella pneumoniae subsp pneumoniae 12 3578: Glutamate metabolism
Organism: Klebsiella pneumoniae subsp pneumoniae 12 3578
14 reactions and 19 genes.
Reactions are grouped by the subsystem they have in other AGORA2 strains.

1. D-Glutamate hydro-lyase (cyclizing)
   D-Glutamate ⇌ 5-Oxo-D-proline + H2O  (cytoplasm)
   Genes: J175_RS0120295

2. glutamate racemase, EC 5.1.1.3
   D-Glutamate ⇌ L-glutamate  (cytoplasm)
   Genes: 1306950.3.2220.peg

3. L-Alanine Transaminase, EC 2.6.1.2
   2-Oxoglutarate + L-alanine ⇌ L-glutamate + Pyruvate  (cytoplasm)
   Genes: 1306950.3.1215.peg

4. ATP:L-glutamate 1-phosphotransferase
   ATP + L-glutamate + H+ ⇌ ADP + L-Glutamyl 1-phosphate  (cytoplasm)
   Genes: J175_RS0110960 or WP_017899784.1

5. Glutamine Synthetase, EC 6.3.1.2
   ATP + L-glutamate + Ammonium → ADP + L-glutamine + H+ + phosphate  (cytoplasm)
   Genes: 1306950.3.2303_18.peg

6. glutaminase, EC 1.4.1.13, 1.4.7.1, 3.5.1.2, 3.5.1.38, 4.3.3.6, 6.3.4.2, 6.3.5.2, 6.3.5.4, 6.3.5.5
   L-glutamine + H2O → L-glutamate + Ammonium  (cytoplasm)
   Genes: 1306950.3.3436.peg

7. Glutamate Decarboxylase, EC 4.1.1.15
   L-glutamate + H+ → 4-Aminobutanoate + CO2  (cytoplasm)
   Genes: WP_004205167.1

8. 4-aminobutyrate transaminase, EC 2.6.1.19
   4-Aminobutanoate + 2-Oxoglutarate → L-glutamate + Succinic semialdehyde  (cytoplasm)
   Genes: J175_RS0113500 or J175_RS0126780

9. glutamate dehydrogenase (NAD), EC 1.4.1.4
   L-glutamate + H2O + NAD+ → 2-Oxoglutarate + H+ + NADH + Ammonium  (cytoplasm)
   Genes: 1306950.3.256.peg

10. glutamate dehydrogenase (NADP), EC 1.4.1.4
   L-glutamate + H2O + NADP+ ⇌ 2-Oxoglutarate + H+ + NADPH + Ammonium  (cytoplasm)
   Genes: 1306950.3.14_8.peg or 1306950.3.256.peg

11. L-Glutamate:NADP+ oxidoreductase (transaminating), EC 1.4.1.13
   2 L-glutamate + NADP+ ⇌ 2-Oxoglutarate + L-glutamine + H+ + NADPH  (cytoplasm)
   Genes: (J175_RS0118110 or J175_RS0112695) and J175_RS0112690

12. glutamate synthase (NADH2), EC 1.4.1.13
   2-Oxoglutarate + L-glutamine + H+ + NADH → 2 L-glutamate + NAD+  (cytoplasm)
   Genes: 1306950.3.2520_1.peg or 1306950.3.2521_2.peg or 1306950.3.3606_2.peg

13. 1-pyrroline-5-carboxylate dehydrogenase, EC 1.5.1.12
   1-Pyrroline-5-carboxylate + 2 H2O + NAD+ → L-glutamate + H+ + NADH  (cytoplasm)
   Genes: J175_RS0124410

14. 1-pyrroline-5-carboxylate dehydrogenase, EC 1.5.1.12
   L-Glutamate 5-semialdehyde + H2O + NAD+ → L-glutamate + 2 H+ + NADH  (cytoplasm)
   Genes: J175_RS0124410